Phosphatidate phosphatase LPIN1 (gene LPIN1, UniProt Q14693, HMDBP11805, locus 2p25.1); also called Lipin-1 (part 8 of 86)

Organism: Homo sapiens

Pathways
De Novo Triacylglycerol Biosynthesis TG(14:1(9Z)/18:4(6Z,9Z,12Z,15Z)/20:3(5Z,8Z,11Z)) (SMP21085); De Novo Triacylglycerol Biosynthesis TG(14:1(9Z)/18:4(6Z,9Z,12Z,15Z)/20:3(8Z,11Z,14Z)) (SMP32546); De Novo Triacylglycerol Biosynthesis TG(14:1(9Z)/18:4(6Z,9Z,12Z,15Z)/20:4(5Z,8Z,11Z,14Z)) (SMP21090); De Novo Triacylglycerol Biosynthesis TG(14:1(9Z)/18:4(6Z,9Z,12Z,15Z)/20:4(8Z,11Z,14Z,17Z)) (SMP21096); De Novo Triacylglycerol Biosynthesis TG(14:1(9Z)/18:4(6Z,9Z,12Z,15Z)/20:5(5Z,8Z,11Z,14Z,17Z)) (SMP21097); De Novo Triacylglycerol Biosynthesis TG(14:1(9Z)/18:4(6Z,9Z,12Z,15Z)/22:1(13Z)) (SMP21086); De Novo Triacylglycerol Biosynthesis TG(14:1(9Z)/18:4(6Z,9Z,12Z,15Z)/22:2(13Z,16Z)) (SMP21091); De Novo Triacylglycerol Biosynthesis TG(14:1(9Z)/18:4(6Z,9Z,12Z,15Z)/22:4(7Z,10Z,13Z,16Z)) (SMP21092); De Novo Triacylglycerol Biosynthesis TG(14:1(9Z)/18:4(6Z,9Z,12Z,15Z)/22:5(4Z,7Z,10Z,13Z,16Z)) (SMP21093); De Novo Triacylglycerol Biosynthesis TG(14:1(9Z)/18:4(6Z,9Z,12Z,15Z)/22:5(7Z,10Z,13Z,16Z,19Z)) (SMP21098); De Novo Triacylglycerol Biosynthesis TG(14:1(9Z)/18:4(6Z,9Z,12Z,15Z)/22:6(4Z,7Z,10Z,13Z,16Z,19Z)) (SMP21099); De Novo Triacylglycerol Biosynthesis TG(14:1(9Z)/18:4(6Z,9Z,12Z,15Z)/24:1(15Z)) (SMP21087); De Novo Triacylglycerol Biosynthesis TG(14:1(9Z)/20:0/14:1(9Z)) (SMP20719); De Novo Triacylglycerol Biosynthesis TG(14:1(9Z)/20:0/16:1(9Z)) (SMP20720); De Novo Triacylglycerol Biosynthesis TG(14:1(9Z)/20:0/18:1(11Z)) (SMP20721); De Novo Triacylglycerol Biosynthesis TG(14:1(9Z)/20:0/18:1(9Z)) (SMP20722); De Novo Triacylglycerol Biosynthesis TG(14:1(9Z)/20:0/18:2(9Z,12Z)) (SMP20727); De Novo Triacylglycerol Biosynthesis TG(14:1(9Z)/20:0/18:3(6Z,9Z,12Z)) (SMP20728); De Novo Triacylglycerol Biosynthesis TG(14:1(9Z)/20:0/18:3(9Z,12Z,15Z)) (SMP20733); De Novo Triacylglycerol Biosynthesis TG(14:1(9Z)/20:0/18:4(6Z,9Z,12Z,15Z)) (SMP20734); De Novo Triacylglycerol Biosynthesis TG(14:1(9Z)/20:0/20:1(11Z)) (SMP20723); De Novo Triacylglycerol Biosynthesis TG(14:1(9Z)/20:0/20:2(11Z,14Z)) (SMP32547); De Novo Triacylglycerol Biosynthesis TG(14:1(9Z)/20:0/20:3(5Z,8Z,11Z)) (SMP20724); De Novo Triacylglycerol Biosynthesis TG(14:1(9Z)/20:0/20:3(8Z,11Z,14Z)) (SMP32548); De Novo Triacylglycerol Biosynthesis TG(14:1(9Z)/20:0/20:4(5Z,8Z,11Z,14Z)) (SMP20729); De Novo Triacylglycerol Biosynthesis TG(14:1(9Z)/20:0/20:4(8Z,11Z,14Z,17Z)) (SMP20735); De Novo Triacylglycerol Biosynthesis TG(14:1(9Z)/20:0/20:5(5Z,8Z,11Z,14Z,17Z)) (SMP20736); De Novo Triacylglycerol Biosynthesis TG(14:1(9Z)/20:0/22:1(13Z)) (SMP20725); De Novo Triacylglycerol Biosynthesis TG(14:1(9Z)/20:0/22:2(13Z,16Z)) (SMP20730); De Novo Triacylglycerol Biosynthesis TG(14:1(9Z)/20:0/22:4(7Z,10Z,13Z,16Z)) (SMP20731); De Novo Triacylglycerol Biosynthesis TG(14:1(9Z)/20:0/22:5(4Z,7Z,10Z,13Z,16Z)) (SMP20732); De Novo Triacylglycerol Biosynthesis TG(14:1(9Z)/20:0/22:5(7Z,10Z,13Z,16Z,19Z)) (SMP20737); De Novo Triacylglycerol Biosynthesis TG(14:1(9Z)/20:0/22:6(4Z,7Z,10Z,13Z,16Z,19Z)) (SMP20738); De Novo Triacylglycerol Biosynthesis TG(14:1(9Z)/20:0/24:1(15Z)) (SMP20726); De Novo Triacylglycerol Biosynthesis TG(14:1(9Z)/20:1(11Z)/14:1(9Z)) (SMP20859); De Novo Triacylglycerol Biosynthesis TG(14:1(9Z)/20:1(11Z)/16:1(9Z)) (SMP20860); De Novo Triacylglycerol Biosynthesis TG(14:1(9Z)/20:1(11Z)/18:1(11Z)) (SMP20861); De Novo Triacylglycerol Biosynthesis TG(14:1(9Z)/20:1(11Z)/18:1(9Z)) (SMP20862); De Novo Triacylglycerol Biosynthesis TG(14:1(9Z)/20:1(11Z)/18:2(9Z,12Z)) (SMP20867); De Novo Triacylglycerol Biosynthesis TG(14:1(9Z)/20:1(11Z)/18:3(6Z,9Z,12Z)) (SMP20868); De Novo Triacylglycerol Biosynthesis TG(14:1(9Z)/20:1(11Z)/18:3(9Z,12Z,15Z)) (SMP20873); De Novo Triacylglycerol Biosynthesis TG(14:1(9Z)/20:1(11Z)/18:4(6Z,9Z,12Z,15Z)) (SMP20874); De Novo Triacylglycerol Biosynthesis TG(14:1(9Z)/20:1(11Z)/20:1(11Z)) (SMP20863); De Novo Triacylglycerol Biosynthesis TG(14:1(9Z)/20:1(11Z)/20:2(11Z,14Z)) (SMP32549); De Novo Triacylglycerol Biosynthesis TG(14:1(9Z)/20:1(11Z)/20:3(5Z,8Z,11Z)) (SMP20864); De Novo Triacylglycerol Biosynthesis TG(14:1(9Z)/20:1(11Z)/20:3(8Z,11Z,14Z)) (SMP32550); De Novo Triacylglycerol Biosynthesis TG(14:1(9Z)/20:1(11Z)/20:4(5Z,8Z,11Z,14Z)) (SMP20869); De Novo Triacylglycerol Biosynthesis TG(14:1(9Z)/20:1(11Z)/20:4(8Z,11Z,14Z,17Z)) (SMP20875); De Novo Triacylglycerol Biosynthesis TG(14:1(9Z)/20:1(11Z)/20:5(5Z,8Z,11Z,14Z,17Z)) (SMP20876); De Novo Triacylglycerol Biosynthesis TG(14:1(9Z)/20:1(11Z)/22:1(13Z)) (SMP20865); De Novo Triacylglycerol Biosynthesis TG(14:1(9Z)/20:1(11Z)/22:2(13Z,16Z)) (SMP20870); De Novo Triacylglycerol Biosynthesis TG(14:1(9Z)/20:1(11Z)/22:4(7Z,10Z,13Z,16Z)) (SMP20871); De Novo Triacylglycerol Biosynthesis TG(14:1(9Z)/20:1(11Z)/22:5(4Z,7Z,10Z,13Z,16Z)) (SMP20872); De Novo Triacylglycerol Biosynthesis TG(14:1(9Z)/20:1(11Z)/22:5(7Z,10Z,13Z,16Z,19Z)) (SMP20877); De Novo Triacylglycerol Biosynthesis TG(14:1(9Z)/20:1(11Z)/22:6(4Z,7Z,10Z,13Z,16Z,19Z)) (SMP20878); De Novo Triacylglycerol Biosynthesis TG(14:1(9Z)/20:1(11Z)/24:1(15Z)) (SMP20866); De Novo Triacylglycerol Biosynthesis TG(14:1(9Z)/20:2(11Z,14Z)/14:1(9Z)) (SMP32551); De Novo Triacylglycerol Biosynthesis TG(14:1(9Z)/20:2(11Z,14Z)/16:1(9Z)) (SMP32552); De Novo Triacylglycerol Biosynthesis TG(14:1(9Z)/20:2(11Z,14Z)/18:1(11Z)) (SMP32553); De Novo Triacylglycerol Biosynthesis TG(14:1(9Z)/20:2(11Z,14Z)/18:1(9Z)) (SMP32554); De Novo Triacylglycerol Biosynthesis TG(14:1(9Z)/20:2(11Z,14Z)/18:2(9Z,12Z)) (SMP32555); De Novo Triacylglycerol Biosynthesis TG(14:1(9Z)/20:2(11Z,14Z)/18:3(6Z,9Z,12Z)) (SMP32556); De Novo Triacylglycerol Biosynthesis TG(14:1(9Z)/20:2(11Z,14Z)/18:3(9Z,12Z,15Z)) (SMP32557); De Novo Triacylglycerol Biosynthesis TG(14:1(9Z)/20:2(11Z,14Z)/18:4(6Z,9Z,12Z,15Z)) (SMP32558); De Novo Triacylglycerol Biosynthesis TG(14:1(9Z)/20:2(11Z,14Z)/20:1(11Z)) (SMP32559); De Novo Triacylglycerol Biosynthesis TG(14:1(9Z)/20:2(11Z,14Z)/20:2(11Z,14Z)) (SMP32560); De Novo Triacylglycerol Biosynthesis TG(14:1(9Z)/20:2(11Z,14Z)/20:3(5Z,8Z,11Z)) (SMP32561); De Novo Triacylglycerol Biosynthesis TG(14:1(9Z)/20:2(11Z,14Z)/20:3(8Z,11Z,14Z)) (SMP32562); De Novo Triacylglycerol Biosynthesis TG(14:1(9Z)/20:2(11Z,14Z)/20:4(5Z,8Z,11Z,14Z)) (SMP32563); De Novo Triacylglycerol Biosynthesis TG(14:1(9Z)/20:2(11Z,14Z)/20:4(8Z,11Z,14Z,17Z)) (SMP32564); De Novo Triacylglycerol Biosynthesis TG(14:1(9Z)/20:2(11Z,14Z)/20:5(5Z,8Z,11Z,14Z,17Z)) (SMP32565); De Novo Triacylglycerol Biosynthesis TG(14:1(9Z)/20:2(11Z,14Z)/22:1(13Z)) (SMP32566); De Novo Triacylglycerol Biosynthesis TG(14:1(9Z)/20:2(11Z,14Z)/22:2(13Z,16Z)) (SMP32567); De Novo Triacylglycerol Biosynthesis TG(14:1(9Z)/20:2(11Z,14Z)/22:4(7Z,10Z,13Z,16Z)) (SMP32568); De Novo Triacylglycerol Biosynthesis TG(14:1(9Z)/20:2(11Z,14Z)/22:5(4Z,7Z,10Z,13Z,16Z)) (SMP32569); De Novo Triacylglycerol Biosynthesis TG(14:1(9Z)/20:2(11Z,14Z)/22:5(7Z,10Z,13Z,16Z,19Z)) (SMP32570); De Novo Triacylglycerol Biosynthesis TG(14:1(9Z)/20:2(11Z,14Z)/22:6(4Z,7Z,10Z,13Z,16Z,19Z)) (SMP32571); De Novo Triacylglycerol Biosynthesis TG(14:1(9Z)/20:2(11Z,14Z)/24:1(15Z)) (SMP32572); De Novo Triacylglycerol Biosynthesis TG(14:1(9Z)/20:3(5Z,8Z,11Z)/14:1(9Z)) (SMP20879); De Novo Triacylglycerol Biosynthesis TG(14:1(9Z)/20:3(5Z,8Z,11Z)/16:1(9Z)) (SMP20880); De Novo Triacylglycerol Biosynthesis TG(14:1(9Z)/20:3(5Z,8Z,11Z)/18:1(11Z)) (SMP20881); De Novo Triacylglycerol Biosynthesis TG(14:1(9Z)/20:3(5Z,8Z,11Z)/18:1(9Z)) (SMP20882); De Novo Triacylglycerol Biosynthesis TG(14:1(9Z)/20:3(5Z,8Z,11Z)/18:2(9Z,12Z)) (SMP20887); De Novo Triacylglycerol Biosynthesis TG(14:1(9Z)/20:3(5Z,8Z,11Z)/18:3(6Z,9Z,12Z)) (SMP20888); De Novo Triacylglycerol Biosynthesis TG(14:1(9Z)/20:3(5Z,8Z,11Z)/18:3(9Z,12Z,15Z)) (SMP20893); De Novo Triacylglycerol Biosynthesis TG(14:1(9Z)/20:3(5Z,8Z,11Z)/18:4(6Z,9Z,12Z,15Z)) (SMP20894); De Novo Triacylglycerol Biosynthesis TG(14:1(9Z)/20:3(5Z,8Z,11Z)/20:1(11Z)) (SMP20883); De Novo Triacylglycerol Biosynthesis TG(14:1(9Z)/20:3(5Z,8Z,11Z)/20:2(11Z,14Z)) (SMP32573); De Novo Triacylglycerol Biosynthesis TG(14:1(9Z)/20:3(5Z,8Z,11Z)/20:3(5Z,8Z,11Z)) (SMP20884); De Novo Triacylglycerol Biosynthesis TG(14:1(9Z)/20:3(5Z,8Z,11Z)/20:3(8Z,11Z,14Z)) (SMP32574); De Novo Triacylglycerol Biosynthesis TG(14:1(9Z)/20:3(5Z,8Z,11Z)/20:4(5Z,8Z,11Z,14Z)) (SMP20889); De Novo Triacylglycerol Biosynthesis TG(14:1(9Z)/20:3(5Z,8Z,11Z)/20:4(8Z,11Z,14Z,17Z)) (SMP20895); De Novo Triacylglycerol Biosynthesis TG(14:1(9Z)/20:3(5Z,8Z,11Z)/20:5(5Z,8Z,11Z,14Z,17Z)) (SMP20896); De Novo Triacylglycerol Biosynthesis TG(14:1(9Z)/20:3(5Z,8Z,11Z)/22:1(13Z)) (SMP20885); De Novo Triacylglycerol Biosynthesis TG(14:1(9Z)/20:3(5Z,8Z,11Z)/22:2(13Z,16Z)) (SMP20890); De Novo Triacylglycerol Biosynthesis TG(14:1(9Z)/20:3(5Z,8Z,11Z)/22:4(7Z,10Z,13Z,16Z)) (SMP20891); De Novo Triacylglycerol Biosynthesis TG(14:1(9Z)/20:3(5Z,8Z,11Z)/22:5(4Z,7Z,10Z,13Z,16Z)) (SMP20892); De Novo Triacylglycerol Biosynthesis TG(14:1(9Z)/20:3(5Z,8Z,11Z)/22:5(7Z,10Z,13Z,16Z,19Z)) (SMP20897); De Novo Triacylglycerol Biosynthesis TG(14:1(9Z)/20:3(5Z,8Z,11Z)/22:6(4Z,7Z,10Z,13Z,16Z,19Z)) (SMP20898); De Novo Triacylglycerol Biosynthesis TG(14:1(9Z)/20:3(5Z,8Z,11Z)/24:1(15Z)) (SMP20886); De Novo Triacylglycerol Biosynthesis TG(14:1(9Z)/20:3(8Z,11Z,14Z)/14:1(9Z)) (SMP32575); De Novo Triacylglycerol Biosynthesis TG(14:1(9Z)/20:3(8Z,11Z,14Z)/16:1(9Z)) (SMP32576); De Novo Triacylglycerol Biosynthesis TG(14:1(9Z)/20:3(8Z,11Z,14Z)/18:1(11Z)) (SMP32577); De Novo Triacylglycerol Biosynthesis TG(14:1(9Z)/20:3(8Z,11Z,14Z)/18:1(9Z)) (SMP32578); De Novo Triacylglycerol Biosynthesis TG(14:1(9Z)/20:3(8Z,11Z,14Z)/18:2(9Z,12Z)) (SMP32579); De Novo Triacylglycerol Biosynthesis TG(14:1(9Z)/20:3(8Z,11Z,14Z)/18:3(6Z,9Z,12Z)) (SMP32580); De Novo Triacylglycerol Biosynthesis TG(14:1(9Z)/20:3(8Z,11Z,14Z)/18:3(9Z,12Z,15Z)) (SMP32581); De Novo Triacylglycerol Biosynthesis TG(14:1(9Z)/20:3(8Z,11Z,14Z)/18:4(6Z,9Z,12Z,15Z)) (SMP32582); De Novo Triacylglycerol Biosynthesis TG(14:1(9Z)/20:3(8Z,11Z,14Z)/20:1(11Z)) (SMP32583); De Novo Triacylglycerol Biosynthesis TG(14:1(9Z)/20:3(8Z,11Z,14Z)/20:2(11Z,14Z)) (SMP32584); De Novo Triacylglycerol Biosynthesis TG(14:1(9Z)/20:3(8Z,11Z,14Z)/20:3(5Z,8Z,11Z)) (SMP32585); De Novo Triacylglycerol Biosynthesis TG(14:1(9Z)/20:3(8Z,11Z,14Z)/20:3(8Z,11Z,14Z)) (SMP32586); De Novo Triacylglycerol Biosynthesis TG(14:1(9Z)/20:3(8Z,11Z,14Z)/20:4(5Z,8Z,11Z,14Z)) (SMP32587); De Novo Triacylglycerol Biosynthesis TG(14:1(9Z)/20:3(8Z,11Z,14Z)/20:4(8Z,11Z,14Z,17Z)) (SMP32588); De Novo Triacylglycerol Biosynthesis TG(14:1(9Z)/20:3(8Z,11Z,14Z)/20:5(5Z,8Z,11Z,14Z,17Z)) (SMP32589); De Novo Triacylglycerol Biosynthesis TG(14:1(9Z)/20:3(8Z,11Z,14Z)/22:1(13Z)) (SMP32590); De Novo Triacylglycerol Biosynthesis TG(14:1(9Z)/20:3(8Z,11Z,14Z)/22:2(13Z,16Z)) (SMP32591); De Novo Triacylglycerol Biosynthesis TG(14:1(9Z)/20:3(8Z,11Z,14Z)/22:4(7Z,10Z,13Z,16Z)) (SMP32592); De Novo Triacylglycerol Biosynthesis TG(14:1(9Z)/20:3(8Z,11Z,14Z)/22:5(4Z,7Z,10Z,13Z,16Z)) (SMP32593); De Novo Triacylglycerol Biosynthesis TG(14:1(9Z)/20:3(8Z,11Z,14Z)/22:5(7Z,10Z,13Z,16Z,19Z)) (SMP32594); De Novo Triacylglycerol Biosynthesis TG(14:1(9Z)/20:3(8Z,11Z,14Z)/22:6(4Z,7Z,10Z,13Z,16Z,19Z)) (SMP32595); De Novo Triacylglycerol Biosynthesis TG(14:1(9Z)/20:3(8Z,11Z,14Z)/24:1(15Z)) (SMP32596); De Novo Triacylglycerol Biosynthesis TG(14:1(9Z)/20:4(5Z,8Z,11Z,14Z)/14:1(9Z)) (SMP20979); De Novo Triacylglycerol Biosynthesis TG(14:1(9Z)/20:4(5Z,8Z,11Z,14Z)/16:1(9Z)) (SMP20980); De Novo Triacylglycerol Biosynthesis TG(14:1(9Z)/20:4(5Z,8Z,11Z,14Z)/18:1(11Z)) (SMP20981); De Novo Triacylglycerol Biosynthesis TG(14:1(9Z)/20:4(5Z,8Z,11Z,14Z)/18:1(9Z)) (SMP20982); De Novo Triacylglycerol Biosynthesis TG(14:1(9Z)/20:4(5Z,8Z,11Z,14Z)/18:2(9Z,12Z)) (SMP20988); De Novo Triacylglycerol Biosynthesis TG(14:1(9Z)/20:4(5Z,8Z,11Z,14Z)/18:3(6Z,9Z,12Z)) (SMP20989); De Novo Triacylglycerol Biosynthesis TG(14:1(9Z)/20:4(5Z,8Z,11Z,14Z)/18:3(9Z,12Z,15Z)) (SMP20994); De Novo Triacylglycerol Biosynthesis TG(14:1(9Z)/20:4(5Z,8Z,11Z,14Z)/18:4(6Z,9Z,12Z,15Z)) (SMP20995); De Novo Triacylglycerol Biosynthesis TG(14:1(9Z)/20:4(5Z,8Z,11Z,14Z)/20:1(11Z)) (SMP20983); De Novo Triacylglycerol Biosynthesis TG(14:1(9Z)/20:4(5Z,8Z,11Z,14Z)/20:2(11Z,14Z)) (SMP32597); De Novo Triacylglycerol Biosynthesis TG(14:1(9Z)/20:4(5Z,8Z,11Z,14Z)/20:3(5Z,8Z,11Z)) (SMP20984); De Novo Triacylglycerol Biosynthesis TG(14:1(9Z)/20:4(5Z,8Z,11Z,14Z)/20:3(8Z,11Z,14Z)) (SMP32598); De Novo Triacylglycerol Biosynthesis TG(14:1(9Z)/20:4(5Z,8Z,11Z,14Z)/20:4(5Z,8Z,11Z,14Z)) (SMP20990); De Novo Triacylglycerol Biosynthesis TG(14:1(9Z)/20:4(5Z,8Z,11Z,14Z)/20:4(8Z,11Z,14Z,17Z)) (SMP20996); De Novo Triacylglycerol Biosynthesis TG(14:1(9Z)/20:4(5Z,8Z,11Z,14Z)/20:5(5Z,8Z,11Z,14Z,17Z)) (SMP20997); De Novo Triacylglycerol Biosynthesis TG(14:1(9Z)/20:4(5Z,8Z,11Z,14Z)/22:1(13Z)) (SMP20985); De Novo Triacylglycerol Biosynthesis TG(14:1(9Z)/20:4(5Z,8Z,11Z,14Z)/22:2(13Z,16Z)) (SMP20991); De Novo Triacylglycerol Biosynthesis TG(14:1(9Z)/20:4(5Z,8Z,11Z,14Z)/22:4(7Z,10Z,13Z,16Z)) (SMP20992); De Novo Triacylglycerol Biosynthesis TG(14:1(9Z)/20:4(5Z,8Z,11Z,14Z)/22:5(4Z,7Z,10Z,13Z,16Z)) (SMP20993); De Novo Triacylglycerol Biosynthesis TG(14:1(9Z)/20:4(5Z,8Z,11Z,14Z)/22:5(7Z,10Z,13Z,16Z,19Z)) (SMP20998); De Novo Triacylglycerol Biosynthesis TG(14:1(9Z)/20:4(5Z,8Z,11Z,14Z)/22:6(4Z,7Z,10Z,13Z,16Z,19Z)) (SMP20999); De Novo Triacylglycerol Biosynthesis TG(14:1(9Z)/20:4(5Z,8Z,11Z,14Z)/24:1(15Z)) (SMP20987); De Novo Triacylglycerol Biosynthesis TG(14:1(9Z)/20:4(8Z,11Z,14Z,17Z)/14:1(9Z)) (SMP21100); De Novo Triacylglycerol Biosynthesis TG(14:1(9Z)/20:4(8Z,11Z,14Z,17Z)/16:1(9Z)) (SMP21101); De Novo Triacylglycerol Biosynthesis TG(14:1(9Z)/20:4(8Z,11Z,14Z,17Z)/18:1(11Z)) (SMP21102); De Novo Triacylglycerol Biosynthesis TG(14:1(9Z)/20:4(8Z,11Z,14Z,17Z)/18:1(9Z)) (SMP21103); De Novo Triacylglycerol Biosynthesis TG(14:1(9Z)/20:4(8Z,11Z,14Z,17Z)/18:2(9Z,12Z)) (SMP21108); De Novo Triacylglycerol Biosynthesis TG(14:1(9Z)/20:4(8Z,11Z,14Z,17Z)/18:3(6Z,9Z,12Z)) (SMP21109); De Novo Triacylglycerol Biosynthesis TG(14:1(9Z)/20:4(8Z,11Z,14Z,17Z)/18:3(9Z,12Z,15Z)) (SMP21114); De Novo Triacylglycerol Biosynthesis TG(14:1(9Z)/20:4(8Z,11Z,14Z,17Z)/18:4(6Z,9Z,12Z,15Z)) (SMP21115); De Novo Triacylglycerol Biosynthesis TG(14:1(9Z)/20:4(8Z,11Z,14Z,17Z)/20:1(11Z)) (SMP21104); De Novo Triacylglycerol Biosynthesis TG(14:1(9Z)/20:4(8Z,11Z,14Z,17Z)/20:2(11Z,14Z)) (SMP32599); De Novo Triacylglycerol Biosynthesis TG(14:1(9Z)/20:4(8Z,11Z,14Z,17Z)/20:3(5Z,8Z,11Z)) (SMP21105); De Novo Triacylglycerol Biosynthesis TG(14:1(9Z)/20:4(8Z,11Z,14Z,17Z)/20:3(8Z,11Z,14Z)) (SMP32600); De Novo Triacylglycerol Biosynthesis TG(14:1(9Z)/20:4(8Z,11Z,14Z,17Z)/20:4(5Z,8Z,11Z,14Z)) (SMP21110); De Novo Triacylglycerol Biosynthesis TG(14:1(9Z)/20:4(8Z,11Z,14Z,17Z)/20:4(8Z,11Z,14Z,17Z)) (SMP21116); De Novo Triacylglycerol Biosynthesis TG(14:1(9Z)/20:4(8Z,11Z,14Z,17Z)/20:5(5Z,8Z,11Z,14Z,17Z)) (SMP21117); De Novo Triacylglycerol Biosynthesis TG(14:1(9Z)/20:4(8Z,11Z,14Z,17Z)/22:1(13Z)) (SMP21106); De Novo Triacylglycerol Biosynthesis TG(14:1(9Z)/20:4(8Z,11Z,14Z,17Z)/22:2(13Z,16Z)) (SMP21111); De Novo Triacylglycerol Biosynthesis TG(14:1(9Z)/20:4(8Z,11Z,14Z,17Z)/22:4(7Z,10Z,13Z,16Z)) (SMP21112); De Novo Triacylglycerol Biosynthesis TG(14:1(9Z)/20:4(8Z,11Z,14Z,17Z)/22:5(4Z,7Z,10Z,13Z,16Z)) (SMP21113); De Novo Triacylglycerol Biosynthesis TG(14:1(9Z)/20:4(8Z,11Z,14Z,17Z)/22:5(7Z,10Z,13Z,16Z,19Z)) (SMP21118); De Novo Triacylglycerol Biosynthesis TG(14:1(9Z)/20:4(8Z,11Z,14Z,17Z)/22:6(4Z,7Z,10Z,13Z,16Z,19Z)) (SMP21119); De Novo Triacylglycerol Biosynthesis TG(14:1(9Z)/20:4(8Z,11Z,14Z,17Z)/24:1(15Z)) (SMP21107); De Novo Triacylglycerol Biosynthesis TG(14:1(9Z)/20:5(5Z,8Z,11Z,14Z,17Z)/14:1(9Z)) (SMP21120); De Novo Triacylglycerol Biosynthesis TG(14:1(9Z)/20:5(5Z,8Z,11Z,14Z,17Z)/16:1(9Z)) (SMP21121); De Novo Triacylglycerol Biosynthesis TG(14:1(9Z)/20:5(5Z,8Z,11Z,14Z,17Z)/18:1(11Z)) (SMP21122); De Novo Triacylglycerol Biosynthesis TG(14:1(9Z)/20:5(5Z,8Z,11Z,14Z,17Z)/18:1(9Z)) (SMP21123); De Novo Triacylglycerol Biosynthesis TG(14:1(9Z)/20:5(5Z,8Z,11Z,14Z,17Z)/18:2(9Z,12Z)) (SMP21128); De Novo Triacylglycerol Biosynthesis TG(14:1(9Z)/20:5(5Z,8Z,11Z,14Z,17Z)/18:3(6Z,9Z,12Z)) (SMP21129); De Novo Triacylglycerol Biosynthesis TG(14:1(9Z)/20:5(5Z,8Z,11Z,14Z,17Z)/18:3(9Z,12Z,15Z)) (SMP21134); De Novo Triacylglycerol Biosynthesis TG(14:1(9Z)/20:5(5Z,8Z,11Z,14Z,17Z)/18:4(6Z,9Z,12Z,15Z)) (SMP21135); De Novo Triacylglycerol Biosynthesis TG(14:1(9Z)/20:5(5Z,8Z,11Z,14Z,17Z)/20:1(11Z)) (SMP21124); De Novo Triacylglycerol Biosynthesis TG(14:1(9Z)/20:5(5Z,8Z,11Z,14Z,17Z)/20:2(11Z,14Z)) (SMP32601); De Novo Triacylglycerol Biosynthesis TG(14:1(9Z)/20:5(5Z,8Z,11Z,14Z,17Z)/20:3(5Z,8Z,11Z)) (SMP21125); De Novo Triacylglycerol Biosynthesis TG(14:1(9Z)/20:5(5Z,8Z,11Z,14Z,17Z)/20:3(8Z,11Z,14Z)) (SMP32602); De Novo Triacylglycerol Biosynthesis TG(14:1(9Z)/20:5(5Z,8Z,11Z,14Z,17Z)/20:4(5Z,8Z,11Z,14Z)) (SMP21130); De Novo Triacylglycerol Biosynthesis TG(14:1(9Z)/20:5(5Z,8Z,11Z,14Z,17Z)/20:4(8Z,11Z,14Z,17Z)) (SMP21136); De Novo Triacylglycerol Biosynthesis TG(14:1(9Z)/20:5(5Z,8Z,11Z,14Z,17Z)/20:5(5Z,8Z,11Z,14Z,17Z)) (SMP21137); De Novo Triacylglycerol Biosynthesis TG(14:1(9Z)/20:5(5Z,8Z,11Z,14Z,17Z)/22:1(13Z)) (SMP21126); De Novo Triacylglycerol Biosynthesis TG(14:1(9Z)/20:5(5Z,8Z,11Z,14Z,17Z)/22:2(13Z,16Z)) (SMP21131); De Novo Triacylglycerol Biosynthesis TG(14:1(9Z)/20:5(5Z,8Z,11Z,14Z,17Z)/22:4(7Z,10Z,13Z,16Z)) (SMP21132); De Novo Triacylglycerol Biosynthesis TG(14:1(9Z)/20:5(5Z,8Z,11Z,14Z,17Z)/22:5(4Z,7Z,10Z,13Z,16Z)) (SMP21133); De Novo Triacylglycerol Biosynthesis TG(14:1(9Z)/20:5(5Z,8Z,11Z,14Z,17Z)/22:5(7Z,10Z,13Z,16Z,19Z)) (SMP21138); De Novo Triacylglycerol Biosynthesis TG(14:1(9Z)/20:5(5Z,8Z,11Z,14Z,17Z)/22:6(4Z,7Z,10Z,13Z,16Z,19Z)) (SMP21139); De Novo Triacylglycerol Biosynthesis TG(14:1(9Z)/20:5(5Z,8Z,11Z,14Z,17Z)/24:1(15Z)) (SMP21127); De Novo Triacylglycerol Biosynthesis TG(14:1(9Z)/22:0/14:1(9Z)) (SMP20739); De Novo Triacylglycerol Biosynthesis TG(14:1(9Z)/22:0/16:1(9Z)) (SMP20740); De Novo Triacylglycerol Biosynthesis TG(14:1(9Z)/22:0/18:1(11Z)) (SMP20741); De Novo Triacylglycerol Biosynthesis TG(14:1(9Z)/22:0/18:1(9Z)) (SMP20742); De Novo Triacylglycerol Biosynthesis TG(14:1(9Z)/22:0/18:2(9Z,12Z)) (SMP20747); De Novo Triacylglycerol Biosynthesis TG(14:1(9Z)/22:0/18:3(6Z,9Z,12Z)) (SMP20748); De Novo Triacylglycerol Biosynthesis TG(14:1(9Z)/22:0/18:3(9Z,12Z,15Z)) (SMP20753); De Novo Triacylglycerol Biosynthesis TG(14:1(9Z)/22:0/18:4(6Z,9Z,12Z,15Z)) (SMP20754); De Novo Triacylglycerol Biosynthesis TG(14:1(9Z)/22:0/20:1(11Z)) (SMP20743); De Novo Triacylglycerol Biosynthesis TG(14:1(9Z)/22:0/20:2(11Z,14Z)) (SMP32603); De Novo Triacylglycerol Biosynthesis TG(14:1(9Z)/22:0/20:3(5Z,8Z,11Z)) (SMP20744); De Novo Triacylglycerol Biosynthesis TG(14:1(9Z)/22:0/20:3(8Z,11Z,14Z)) (SMP32604); De Novo Triacylglycerol Biosynthesis TG(14:1(9Z)/22:0/20:4(5Z,8Z,11Z,14Z)) (SMP20749); De Novo Triacylglycerol Biosynthesis TG(14:1(9Z)/22:0/20:4(8Z,11Z,14Z,17Z)) (SMP20755); De Novo Triacylglycerol Biosynthesis TG(14:1(9Z)/22:0/20:5(5Z,8Z,11Z,14Z,17Z)) (SMP20756); De Novo Triacylglycerol Biosynthesis TG(14:1(9Z)/22:0/22:1(13Z)) (SMP20745); De Novo Triacylglycerol Biosynthesis TG(14:1(9Z)/22:0/22:2(13Z,16Z)) (SMP20750); De Novo Triacylglycerol Biosynthesis TG(14:1(9Z)/22:0/22:4(7Z,10Z,13Z,16Z)) (SMP20751); De Novo Triacylglycerol Biosynthesis TG(14:1(9Z)/22:0/22:5(4Z,7Z,10Z,13Z,16Z)) (SMP20752); De Novo Triacylglycerol Biosynthesis TG(14:1(9Z)/22:0/22:5(7Z,10Z,13Z,16Z,19Z)) (SMP20757); De Novo Triacylglycerol Biosynthesis TG(14:1(9Z)/22:0/22:6(4Z,7Z,10Z,13Z,16Z,19Z)) (SMP20758); De Novo Triacylglycerol Biosynthesis TG(14:1(9Z)/22:0/24:1(15Z)) (SMP20746); De Novo Triacylglycerol Biosynthesis TG(14:1(9Z)/22:1(13Z)/14:1(9Z)) (SMP20899); De Novo Triacylglycerol Biosynthesis TG(14:1(9Z)/22:1(13Z)/16:1(9Z)) (SMP20900); De Novo Triacylglycerol Biosynthesis TG(14:1(9Z)/22:1(13Z)/18:1(11Z)) (SMP20901); De Novo Triacylglycerol Biosynthesis TG(14:1(9Z)/22:1(13Z)/18:1(9Z)) (SMP20902); De Novo Triacylglycerol Biosynthesis TG(14:1(9Z)/22:1(13Z)/18:2(9Z,12Z)) (SMP20907); De Novo Triacylglycerol Biosynthesis TG(14:1(9Z)/22:1(13Z)/18:3(6Z,9Z,12Z)) (SMP20908); De Novo Triacylglycerol Biosynthesis TG(14:1(9Z)/22:1(13Z)/18:3(9Z,12Z,15Z)) (SMP20913); De Novo Triacylglycerol Biosynthesis TG(14:1(9Z)/22:1(13Z)/18:4(6Z,9Z,12Z,15Z)) (SMP20914); De Novo Triacylglycerol Biosynthesis TG(14:1(9Z)/22:1(13Z)/20:1(11Z)) (SMP20903); De Novo Triacylglycerol Biosynthesis TG(14:1(9Z)/22:1(13Z)/20:2(11Z,14Z)) (SMP32605); De Novo Triacylglycerol Biosynthesis TG(14:1(9Z)/22:1(13Z)/20:3(5Z,8Z,11Z)) (SMP20904); De Novo Triacylglycerol Biosynthesis TG(14:1(9Z)/22:1(13Z)/20:3(8Z,11Z,14Z)) (SMP32606); De Novo Triacylglycerol Biosynthesis TG(14:1(9Z)/22:1(13Z)/20:4(5Z,8Z,11Z,14Z)) (SMP20909); De Novo Triacylglycerol Biosynthesis TG(14:1(9Z)/22:1(13Z)/20:4(8Z,11Z,14Z,17Z)) (SMP20915); De Novo Triacylglycerol Biosynthesis TG(14:1(9Z)/22:1(13Z)/20:5(5Z,8Z,11Z,14Z,17Z)) (SMP20916); De Novo Triacylglycerol Biosynthesis TG(14:1(9Z)/22:1(13Z)/22:1(13Z)) (SMP20905); De Novo Triacylglycerol Biosynthesis TG(14:1(9Z)/22:1(13Z)/22:2(13Z,16Z)) (SMP20910); De Novo Triacylglycerol Biosynthesis TG(14:1(9Z)/22:1(13Z)/22:4(7Z,10Z,13Z,16Z)) (SMP20911); De Novo Triacylglycerol Biosynthesis TG(14:1(9Z)/22:1(13Z)/22:5(4Z,7Z,10Z,13Z,16Z)) (SMP20912); De Novo Triacylglycerol Biosynthesis TG(14:1(9Z)/22:1(13Z)/22:5(7Z,10Z,13Z,16Z,19Z)) (SMP20917); De Novo Triacylglycerol Biosynthesis TG(14:1(9Z)/22:1(13Z)/22:6(4Z,7Z,10Z,13Z,16Z,19Z)) (SMP20918); De Novo Triacylglycerol Biosynthesis TG(14:1(9Z)/22:1(13Z)/24:1(15Z)) (SMP20906); De Novo Triacylglycerol Biosynthesis TG(14:1(9Z)/22:2(13Z,16Z)/14:1(9Z)) (SMP21000); De Novo Triacylglycerol Biosynthesis TG(14:1(9Z)/22:2(13Z,16Z)/16:1(9Z)) (SMP21001); De Novo Triacylglycerol Biosynthesis TG(14:1(9Z)/22:2(13Z,16Z)/18:1(11Z)) (SMP21002); De Novo Triacylglycerol Biosynthesis TG(14:1(9Z)/22:2(13Z,16Z)/18:1(9Z)) (SMP21003); De Novo Triacylglycerol Biosynthesis TG(14:1(9Z)/22:2(13Z,16Z)/18:2(9Z,12Z)) (SMP21008); De Novo Triacylglycerol Biosynthesis TG(14:1(9Z)/22:2(13Z,16Z)/18:3(6Z,9Z,12Z)) (SMP21009); De Novo Triacylglycerol Biosynthesis TG(14:1(9Z)/22:2(13Z,16Z)/18:3(9Z,12Z,15Z)) (SMP21014); De Novo Triacylglycerol Biosynthesis TG(14:1(9Z)/22:2(13Z,16Z)/18:4(6Z,9Z,12Z,15Z)) (SMP21015)